One subsystem of GCA_036503815.1 (dienerlab/2026_strain_course), a genome-scale metabolic model of an organism or community that the file does not name: 5 reactions and 10 genes.

- H2O + ATP → Phosphate + H+ + ADP in the cytosol. ATP phosphohydrolase (protein-secreting) (EC 7.6.2.2), encoded by AP027764_1_4522 or AP027764_1_2457 or AP027764_1_2524 or AP027764_1_2703 or AP027764_1_2971 or AP027764_1_313 or AP027764_1_3453 or AP027764_1_4230.
- H2O + UDP-N-acetylglucosamine → UDP + N-Acetyl-D-mannosamine in the cytosol. UDP-N-acetyl-D-glucosamine 2-epimerase (EC 5.1.3.14), encoded by AP027764_1_4477.
- UDP-N-acetylglucosamine ⇌ UDP-N-acetyl-D-mannosamine in the cytosol. UDP-N-acetyl-D-glucosamine 2-epimerase (EC 5.1.3.14), encoded by AP027764_1_4477.
- H2O + UDP-N-acetyl-D-mannosamine → UDP + N-Acetyl-D-mannosamine in the cytosol. N-acetyl-D-mannosamine N-acetylmannosaminohydrolase (EC 5.1.3.14), encoded by AP027764_1_4477.
- UDP-N-acetylglucosamine + Undecaprenylphosphate ⇌ UMP + Undecaprenyl diphospho N-acetyl-glucosamine in the cytosol. UDP-N-acetyl-D-glucosamine:undecaprenyl-phosphate N-acetyl-D-glucosamine phosphotransferase (EC 2.7.8.33), encoded by AP027764_1_4479.

Subsystem: poly(glycerol phosphate) wall teichoic acid biosynthesis